Gut microbiome atlas model msp_0802: Reactions with no subsystem (part 2 of 3)
Organism: Bacteroidales bacterium H3 (metagenomic species pangenome msp_0802)
463 reactions.

142. isopentadecanoyl-CDPdiacylglycerol-serine O-phosphatidyltransferase, EC 2.7.8.8
   L-Serine + CDP-1,2-diisopentadecanoylglycerol -> CMP + H+ + Diisopentadecanoylphosphatidylserine  (cytosol)

143. fatty-acid--CoA ligase (Iso-C15:0), EC 6.2.1.3
   ATP + CoA + H+ + fa3 -> PPi + AMP + Iso-C15:0 CoA  (cytosol)

144. KAS4, EC 2.3.1.41
   10 NADPH + 14 H+ + 5 Malonyl-CoA + 2-Methylbutyryl-CoA -> 4 H2O + 10 NADP + 6 CoA + 5 CO2 + fa4  (cytosol)

145. FACOAL150(anteiso), EC 6.2.1.3
   ATP + CoA + H+ + fa4 -> PPi + AMP + fa4coa  (cytosol)

146. anteisopentadecanoyl-1-acylglycerol-3-phosphate O-acyltransferase, EC 2.3.1.51
   fa4coa + 1-anteisopentadecanoyl-sn-glycerol 3-phosphate -> CoA + 1,2-dianteisopentadecanoyl-sn-glycerol 3-phosphate  (cytosol)

147. anteisopentadecanoyl-phosphatidate cytidylyltransferase, EC 2.7.7.41
   CTP + 1,2-dianteisopentadecanoyl-sn-glycerol 3-phosphate <-> PPi + CDP-1,2-dianteisopentadecanoylglycerol  (cytosol)

148. anteisopentadecanoyl-CDPdiacylglycerol-serine O-phosphatidyltransferase, EC 2.7.8.8
   L-Serine + CDP-1,2-dianteisopentadecanoylglycerol -> CMP + H+ + Dianteisopentadecanoylphosphatidylserine  (cytosol)

149. fatty-acid--CoA ligase (anteiso-C15:0), EC 6.2.1.3
   ATP + CoA + H+ + fa4 -> PPi + AMP + Anteiso-C15:0 CoA  (cytosol)

150. KAS6, EC 2.3.1.41
   12 NADPH + 17 H+ + 6 Malonyl-CoA + Isobutyryl-CoA -> 5 H2O + 12 NADP + 7 CoA + 6 CO2 + fa6  (cytosol)

151. FACOAL160(ISO), EC 6.2.1.3
   ATP + CoA + H+ + fa6 -> PPi + AMP + fa6coa  (cytosol)

152. isohexadecanoyl-1-acylglycerol-3-phosphate O-acyltransferase, EC 2.3.1.51
   fa6coa + 1-isohexadecanoyl-sn-glycerol 3-phosphate -> CoA + 1,2-diisohexadecanoyl-sn-glycerol 3-phosphate  (cytosol)

153. isohexadecanoyl-phosphatidate cytidylyltransferase, EC 2.7.7.41
   CTP + 1,2-diisohexadecanoyl-sn-glycerol 3-phosphate <-> PPi + CDP-1,2-diisohexadecanoylglycerol  (cytosol)

154. isohexadecanoyl-CDPdiacylglycerol-serine O-phosphatidyltransferase, EC 2.7.8.8
   L-Serine + CDP-1,2-diisohexadecanoylglycerol -> CMP + H+ + Diisohexadecanoylphosphatidylserine  (cytosol)

155. fatty-acid--CoA ligase (Iso-C16:0), EC 6.2.1.3
   ATP + CoA + H+ + fa6 -> PPi + AMP + Iso-C16:0 CoA  (cytosol)

156. b-ketoacyl synthetase (Anteiso-C17:1), EC 2.3.1.41
   11 NADPH + 16 H+ + 6 Malonyl-CoA + 2-Methylbutyryl-CoA <-> 5 H2O + 11 NADP + 7 CoA + 6 CO2 + Fatty acid (Anteiso-C17:1)  (cytosol)

157. fatty-acid--CoA ligase (anteiso-C17:1), EC 6.2.1.3
   ATP + CoA + Fatty acid (Anteiso-C17:1) -> PPi + AMP + Anteiso-C17:1 CoA  (cytosol)

158. b-ketoacyl synthetase (n-C18:0), EC 2.3.1.41
   16 NADPH + Acetyl-CoA + 23 H+ + 8 Malonyl-CoA -> 7 H2O + 16 NADP + 9 CoA + 8 CO2 + ocdca  (cytosol)

159. b-ketoacyl synthetase (n-C18:1), EC 2.3.1.41
   15 NADPH + Acetyl-CoA + 22 H+ + 8 Malonyl-CoA -> 7 H2O + 15 NADP + 9 CoA + 8 CO2 + octadecenoate  (cytosol)

160. b-ketoacyl synthetase (Iso-C16:1), EC 2.3.1.41
   11 NADPH + 16 H+ + 6 Malonyl-CoA + Isobutyryl-CoA <-> 5 H2O + 11 NADP + 7 CoA + 6 CO2 + Fatty acid (Iso-C16:1)  (cytosol)

161. fatty-acid--CoA ligase (Iso-C16:1), EC 6.2.1.3
   ATP + CoA + Fatty acid (Iso-C16:1) -> PPi + AMP + Iso-C16:1 CoA  (cytosol)

162. b-ketoacyl synthetase (n-C16:1), EC 2.3.1.41
   13 NADPH + Acetyl-CoA + 19 H+ + 7 Malonyl-CoA -> 6 H2O + 13 NADP + 8 CoA + 7 CO2 + hexadecenoate  (cytosol)

163. b-ketoacyl synthetase (Iso-C17:1), EC 2.3.1.41
   11 NADPH + 16 H+ + 6 Malonyl-CoA + Isovaleryl-CoA <-> 5 H2O + 11 NADP + 7 CoA + 6 CO2 + Fatty acid (Iso-C17:1)  (cytosol)

164. fatty-acid--CoA ligase (Iso-C17:1), EC 6.2.1.3
   ATP + CoA + Fatty acid (Iso-C17:1) -> PPi + AMP + Iso-C17:1 CoA  (cytosol)

165. Acetyl-CoA:S-substituted L-cysteine N-acetyltransferase, EC 2.3.1.80
   Acetyl-CoA + R-S-Alanine -> CoA + Mercapturonate  (cytosol)

166. Spermidine acetyltransferase (N8), EC 2.3.1.57
   Acetyl-CoA + Spermidine -> CoA + H+ + N8-Acetylspermidine  (cytosol)

167. Spermidine acetyltransferase (spermine), EC 2.3.1.57
   2 Acetyl-CoA + Spermine -> 2 CoA + 2 H+ + N1,N12-Diacetylspermine  (cytosol)

168. acetyl-CoA:phosphinothricin N-acetyltransferase, EC 2.3.1.183
   Acetyl-CoA + Phosphinothricin <-> CoA + N-Acetylphinothricin  (cytosol)

169. L-Glutamate:ferredoxin oxidoreductase (transaminating), EC 1.4.7.1
   2 L-Glutamate + Oxidizedferredoxin <-> 2-Oxoglutarate + L-Glutamine + 2 H+ + Reducedferredoxin  (cytosol)

170. 4-Hydroxy-L-glutamate:2-oxoglutarate aminotransferase, EC 2.6.1.23, 2.6.1.1
   2-Oxoglutarate + 4-Hydroxy-L-glutamate <-> L-Glutamate + 4-Hydroxy-2-oxoglutarate  (cytosol)

171. 10-Formyltetrahydrofolate:L-glutamate ligase (ADP-forming), EC 6.3.2.12, 6.3.2.17
   ATP + L-Glutamate + 10-Formyltetrahydrofolate -> ADP + Phosphate + H+ + 10-Formyl-THF-L-glutamate  (cytosol)

172. 10-Formyltetrahydrofolyl L-glutamate:L-glutamate gamma-ligase, EC 6.3.2.17
   ATP + L-Glutamate + 10-Formyl-THF-L-glutamate -> ADP + Phosphate + H+ + 10-Formyl-THF-polyglutamate  (cytosol)

173. (5-Glutamyl)-peptide:amino-acid 5-glutamyltransferase, EC 2.3.2.2
   L-Glutamate + H+ + L-3-Cyanoalanine -> H2O + CO2 + gamma-Glutamyl-3-aminopropiononitrile  (cytosol)

174. (5-Glutamyl)-peptide:amino-acid 5-glutamyltransferase, EC 2.3.2.2
   H2O + R-S-Glutathione <-> L-Glutamate + R-S-Alanylglycine  (cytosol)

175. 2-oxoglutarate synthase (rev), EC 1.2.7.3
   CO2 + H+ + Succinyl-CoA + Reducedferredoxin <-> CoA + 2-Oxoglutarate + Oxidizedferredoxin  (cytosol)

176. rxn11732, EC 1.1.1.95
   NADH + 2-Oxoglutarate + H+ -> NAD + 2-Hydroxyglutarate  (cytosol)

177. Ferredoxin:NADP+ oxidoreductase, EC 1.18.1.2
   NADP + H+ + Reducedferredoxin <-> NADPH + Oxidizedferredoxin  (cytosol)

178. 2-oxobutanoate:ferredoxin 2-oxidoreductase (CoA-propionylating), EC 1.2.7.1, 1.2.7.2
   CoA + 2-Oxobutyrate + Oxidizedferredoxin <-> CO2 + H+ + Propionyl-CoA + Reducedferredoxin  (cytosol)

179. 3-(indol-3-yl)pyruvate:ferredoxin oxidoreductase, EC 1.2.7.8
   CO2 + H+ + S-2-(Indol-3-yl)acetyl-CoA + Reducedferredoxin -> CoA + Indolepyruvate + Oxidizedferredoxin  (cytosol)

180. PDH2, EC 1.2.7.1
   CoA + Pyruvate + FMN + H+ -> CO2 + Acetyl-CoA + FMNH2  (cytosol)

181. TMDSf, EC 2.1.1.45
   5-10-Methylenetetrahydrofolate + dUMP + FMNH2 <-> FMN + Tetrahydrofolate + dTMP  (cytosol)

182. 5,6,7,8-Tetrahydrofolate:NAD+ oxidoreductase, EC 1.5.1.3
   NAD + Tetrahydrofolate -> NADH + 3 H+ + Folate  (cytosol)

183. 5,6,7,8-Tetrahydrofolate:NADP+ oxidoreductase, EC 1.5.1.3
   NADP + Tetrahydrofolate -> NADPH + 3 H+ + Folate  (cytosol)

184. glycine-cleavage system (lipoamide) irreversible, mitochondrial, EC 2.1.2.10
   Tetrahydrofolate + S-aminomethyldihydrolipoamide <-> NH3 + 5-10-Methylenetetrahydrofolate + Dihydrolipoamide  (cytosol)

185. 5-Methyltetrahyfrofolate:(acceptor) oxidoreductase, EC 1.5.1.20, 1.7.99.5
   5-10-Methylenetetrahydrofolate + FADH2 <-> FAD + 5-Methyltetrahydrofolate  (cytosol)

186. Dihydrolipoamide:NAD+ oxidoreductase, EC 1.8.1.4
   NAD + Dihydrolipoamide <-> NADH + H+ + Lipoamide  (cytosol)

187. glycine-cleavage complex (lipoamide), mitochondrial, EC 1.4.4.2
   Glycine + H+ + Lipoamide <-> CO2 + S-aminomethyldihydrolipoamide  (cytosol)

188. rxn90005, EC 2.7.1.40
   Pyruvate + TTP <-> Phosphoenolpyruvate + dTDP  (cytosol)

189. (S)-2-Aceto-2-hydroxybutanoate pyruvate-lyase (carboxylating), EC 2.2.1.6
   2-Oxobutyrate + 2-Hydroxyethyl-ThPP -> TPP + 2-Aceto-2-hydroxybutanoate  (cytosol)

190. D-xylulose-5-phosphate:thiamin diphosphate, EC 2.2.1.1, 2.2.1.3
   TPP + D-Xylulose5-phosphate <-> Glyceraldehyde3-phosphate + 2-(1,2-Dihydroxyethyl)-TPP  (cytosol)

191. D-Sedoheptulose-7-phosphate:thiamin diphosphate, EC 2.2.1.1
   TPP + Sedoheptulose7-phosphate <-> ribose-5-phosphate + 2-(1,2-Dihydroxyethyl)-TPP  (cytosol)

192. thiamin diphosphatase, extracellular, EC 3.1.3.2
   2 H2O + TPP -> 2 Phosphate + 2 H+ + Thiamin  (cytosol)

193. L-Serine hydro-lyase (adding homocysteine), EC 4.2.1.22
   L-Serine + Homocysteine -> H2O + Cystathionine  (cytosol)

194. phosphopantothenate-cysteine ligase, EC 6.3.2.5
   CTP + L-Cysteine + 4-phosphopantothenate -> Phosphate + H+ + CDP + (R)-4'-Phosphopantothenoyl-L-cysteine  (cytosol)

195. peptide-L-methionine:thioredoxin-disulfide S-oxidoreductase, EC 1.8.4.11
   H2O + trdox + Peptide-L-methionine <-> trdrd + Peptide-L-methionine (S)-S-oxide  (cytosol)

196. 2'-Deoxyribonucleoside diphosphate:oxidized-thioredoxin, EC 1.17.4.1
   trdrd + Ribonucleoside diphosphate -> H2O + 2'-Deoxyribonucleoside diphosphate + trdox  (cytosol)

197. peptide-methionine:thioredoxin-disulfide S-oxidoreductase, EC 1.8.4.12
   H2O + trdox + Peptide-L-methionine <-> trdrd + Peptide-L-methionine (R)-S-oxide  (cytosol)

198. 2'-Deoxyribonucleoside triphosphate:oxydized-thioredoxin, EC 1.17.4.2
   Ribonucleoside triphosphate + trdrd -> H2O + 2'-Deoxyribonucleoside triphosphate + trdox  (cytosol)

199. sn-Glycero-3-phospho-1-inositol glycerophosphohydrolase, EC 3.1.4.44, 3.1.4.46
   H2O + sn-glycero-3-Phospho-1-inositol -> Glycerol-3-phosphate + L-Inositol  (cytosol)

200. S-(5-deoxy-D-ribos-5-yl)-L-homocysteine homocysteine-lyase, EC 4.4.1.21
   H2O + S-Ribosylhomocysteine -> D-Ribose + Homocysteine  (cytosol)

201. Lactose 6-phosphate galactohydrolase, EC 3.2.1.23
   H2O + Lactose-6-phosphate -> Phosphate + H+ + LACT  (cytosol)

202. Lactose galactohydrolase, EC 3.2.1.108, 3.2.1.23
   H2O + LACT -> D-Glucose + Galactose  (cytosol)

203. aldose-1-epimerase, EC 5.1.3.3
   beta D-Galactose <-> Galactose  (cytosol)

204. butanoate:NAD+ delta2-oxidoreductase, EC 1.3.1.31
   NADH + H+ + 2-Butenoate -> NAD + Butyrate  (cytosol)

205. N-Acyl-O-acetylneuraminate O-acetylesterase, EC 3.1.1.53
   H2O + N-Acetyl-O-acetylneuraminate -> Acetate + H+ + Neu5Ac  (cytosol)

206. CTP:Sedoheptulose 7-phosphate 1-phosphotransferase, EC 2.7.1.11
   CTP + Sedoheptulose7-phosphate -> CDP + Sedoheptulose 1,7-bisphosphate  (cytosol)

207. UTP:Sedoheptulose 7-phosphate 1-phosphotransferase, EC 2.7.1.11
   UTP + Sedoheptulose7-phosphate -> UDP + Sedoheptulose 1,7-bisphosphate  (cytosol)

208. ITP:Sedoheptulose 7-phosphate 1-phosphotransferase, EC 2.7.1.11
   ITP + Sedoheptulose7-phosphate -> IDP + Sedoheptulose 1,7-bisphosphate  (cytosol)

209. Pyrimidine-5'-nucleotide phosphoribo(deoxyribo)hydrolase, EC 3.2.2.10
   H2O + Pyrimidine 5'-nucleotide -> 3 H+ + ribose-5-phosphate + Pyrimidine  (cytosol)

210. ATP:streptomycin 3''-adenylyltransferase, EC 2.7.7.47
   ATP + Streptomycin -> PPi + 3''-Adenylylstreptomycin  (cytosol)

211. Purine nucleoside:orthophosphate ribosyltransferase, EC 2.4.2.1
   Phosphate + H+ + Nebularine <-> Purine + Ribose 1-phosphate  (cytosol)

212. Shikimate:NADP+ 5-oxidoreductase, EC 1.1.1.25
   NADPH + H+ + 5-Dehydroshikimate -> NADP + Shikimate  (cytosol)

213. Allantoin amidohydrolase, EC 3.5.2.5
   H2O + Allantoin -> H+ + Allantoate  (cytosol)

214. Cyclopentanol:NAD+ oxidoreductase, EC 1.1.1.163
   NADH + H+ + Cyclopentanone -> NAD + Cyclopentanol  (cytosol)

215. CTP:N-acylneuraminate cytidylyltransferase, EC 2.7.7.43
   CTP + N-Acylneuraminate -> PPi + CMP-N-acylneuraminate  (cytosol)

216. D-O-Phosphoserine phosphohydrolase, EC 3.1.3.3
   H2O + D-O-Phosphoserine -> Phosphate + H+ + D-Serine  (cytosol)

217. dTDPglucose 4-epimerase, EC 5.1.3.2
   dTDPglucose <-> dTDP-galactose  (cytosol)

218. 2-Acetolactate methylmutase, EC 5.4.99.3, 1.1.1.86
   2-Oxo-3-hydroxyisovalerate -> ALCTT  (cytosol)

219. 3'-Ribonucleotide phosphohydrolase, EC 3.1.3.6
   H2O + 3'-Ribonucleotide -> Phosphate + H+ + Ribonucleoside  (cytosol)

220. 1-Palmitoylglycerol-3-phosphate:NADP+ oxidoreductase, EC 1.1.1.101
   NADPH + H+ + Palmitoylglycerone phosphate -> NADP + 1-Palmitoylglycerol 3-phosphate  (cytosol)

221. rxn02425
   H2O + L-methylmalonyl-CoA -> CoA + H+ + Methylmalonate  (cytosol)

222. Nucleoside-2',3'-cyclic-phosphate 3'-nucleotidohydrolase, EC 3.1.4.16
   H2O + 2',3'-Cyclic nucleotide -> Nucleoside 3'-phosphate  (cytosol)

223. Hydrogen selenide:NADP+ oxidoreductase, EC 1.8.1.2
   4 NADPH + 2 H+ + Selenite -> 3 H2O + 4 NADP + Selenide  (cytosol)

224. Galactosylglycerol galactohydrolase, EC 3.2.1.23
   H2O + Galactosylglycerol -> Glycerol + Galactose  (cytosol)

225. Glycerol hydro-lyase, EC 4.2.1.30
   Glycerol -> H2O + Lactaldehyde  (cytosol)

226. (S,S)-Butane-2,3-diol:NAD+ oxidoreductase, EC 1.1.1.76
   NAD + (S,S)-2,3-Butanediol <-> NADH + H+ + (S)-Acetoin  (cytosol)

227. Digalactosylceramide galactohydrolase, EC 3.2.1.22
   H2O + Digalactosylceramide -> Galactose + Cerebroside  (cytosol)

228. L-Glutaminyl-peptide gamma-gluramyltransferase (cyclizing), EC 2.3.2.5
   H+ + L-Glutaminyl-peptide -> NH3 + 5-Oxoprolyl-peptide  (cytosol)

229. N-Acetylmuramoyl-Ala amidohydrolase, EC 3.5.1.28
   H2O + N-Acetylmuramoyl-Ala <-> L-Alanine + N-Acetyl-D-muramoate  (cytosol)

230. g-glutamyltransferase, EC 2.3.2.2
   L-Alanine + GSH <-> Cys-Gly + 5-L-Glutamyl-L-alanine  (cytosol)

231. N-Acetylmuramoyl-Ala amidohydrolase, EC 3.5.1.28
   H2O + N-Acetylmuramoyl-Ala <-> L-Alanine + N-Acetylmuramate  (cytosol)

232. O-Succinylbenzoyl-CoA 1,4-dihydroxy-2-naphthoate-lyase, EC 4.1.3.36
   Succinylbenzoyl-CoA -> CoA + 1-4-Dihydroxy-2-naphthoate  (cytosol)

233. Trihexosylceramide N-acetylhexosaminohydrolase, EC 3.2.1.52
   H2O + Globoside -> N-Acetyl-D-chondrosamine + Trihexosylceramide  (cytosol)

234. 3-Phospho-D-erythronate hydro-lyase, EC 4.2.1.11
   3-Phospho-D-erythronate <-> H2O + Phosphoenol-4-deoxy-3-tetrulosonate  (cytosol)

235. (S)-4-Amino-5-oxopentanoate:NADP+ 5-oxidoreductase, EC 1.2.1.41
   NADP + Phosphate + L-Glutamate1-semialdehyde <-> NADPH + L-Glutamyl 1-phosphate  (cytosol)

236. Androstan-3alpha,17beta-diol:NAD+ oxidoreductase, EC 1.1.1.53
   NADH + H+ + Androstanolone -> NAD + Androstan-3alpha,17beta-diol  (cytosol)

237. Glycodeoxycholate amidohydrolase, EC 3.5.1.24
   H2O + Glycodeoxycholate <-> Glycine + Deoxycholate  (cytosol)

238. Taurodeoxycholate amidohydrolase, EC 3.5.1.24
   H2O + Taurodeoxycholate <-> Taurine + Deoxycholate  (cytosol)

239. ATP:L-methione S-adenosyltransferase, EC 2.5.1.6
   H2O + ATP + Selenomethionine <-> Phosphate + PPi + Se-Adenosylselenomethionine  (cytosol)

240. dTDP-6-deoxy-L-mannose:NADP+ 4-oxidoreductase, EC 1.1.1.133
   NADPH + H+ + GDP-4-oxo-L-rhamnose -> NADP + GDP-L-rhamnose  (cytosol)

241. rxn03282, EC 1.1.1.1
   NAD + 5beta-Cholestane-3alpha,7alpha,26-triol <-> NADH + H+ + 3alpha,7alpha-Dihydroxy-5beta-cholestan-26-al  (cytosol)

242. Selenocystathionine Lysteine-lyase (deaminating), EC 4.4.1.1
   H2O + Selenocystathionine <-> NH3 + 2-Oxobutyrate + Selenocysteine  (cytosol)

243. L-Serine hydro-lyase (adding homocysteine), EC 4.2.1.22
   H2O + Selenocystathionine -> L-Serine + Selenohomocysteine  (cytosol)

244. 2,3-Dihydroxybenzoate:L-serine ligase, EC 6.3.2.14
   ATP + L-Serine + 2,3-Dihydroxybenzoate -> ADP + Phosphate + H+ + 2,3-Dihydroxy-N-benzoyl-L-serine  (cytosol)

245. 2,3-Dihydroxybenzoate:L-serine ligase, EC 6.3.2.14
   ATP + L-Serine + 2,3-Dihydroxybenzoate -> PPi + AMP + 2,3-Dihydroxy-N-benzoyl-L-serine  (cytosol)

246. Phosphatidylserine syntase (n-C12:0), EC 2.7.8.8
   L-Serine + CDP-1,2-didodecanoylglycerol -> CMP + H+ + phosphatidylserine didodecanoyl  (cytosol)

247. Phosphatidylserine decarboxylase (n-C12:0), EC 4.1.1.65
   2 H+ + phosphatidylserine didodecanoyl <-> CO2 + phosphatidylethanolamine didodecanoyl  (cytosol)

248. Phospholipase A1 (phosphatidylethanolamine, n-C12:0) (periplasm), EC 3.1.1.32
   H2O + phosphatidylethanolamine didodecanoyl -> H+ + ddca + 2-Acyl-sn-glycero-3-phosphoethanolamine dodecanoyl  (cytosol)

249. Phospholipase A2 (phosphatidylethanolamine, n-C12:0) (periplasm), EC 3.1.1.4
   H2O + phosphatidylethanolamine didodecanoyl -> H+ + ddca + 1-Acyl-sn-glycero-3-phosphoethanolamine dodecanoyl  (cytosol)

250. Phosphatidylserine syntase (n-C14:0), EC 2.7.8.8
   L-Serine + CDP-1,2-ditetradecanoylglycerol -> CMP + H+ + phosphatidylserine ditetradecanoyl  (cytosol)

251. Phosphatidylserine decarboxylase (n-C14:0), EC 4.1.1.65
   2 H+ + phosphatidylserine ditetradecanoyl <-> CO2 + phosphatidylethanolamine ditetradecanoyl  (cytosol)

252. Phospholipase A1 (phosphatidylethanolamine, n-C14:0) (periplasm), EC 3.1.1.32
   H2O + phosphatidylethanolamine ditetradecanoyl -> H+ + Myristic acid + 2-Acyl-sn-glycero-3-phosphoethanolamine tetradecanoyl  (cytosol)

253. Phospholipase A2 (phosphatidylethanolamine, n-C14:0) (periplasm), EC 3.1.1.4
   H2O + phosphatidylethanolamine ditetradecanoyl -> H+ + Myristic acid + 1-Acyl-sn-glycero-3-phosphoethanolamine tetradecanoyl  (cytosol)

254. Phosphatidylserine syntase (n-C16:0), EC 2.7.8.8
   L-Serine + CDP-1,2-dihexadecanoylglycerol -> CMP + H+ + phosphatidylserine dihexadecanoyl  (cytosol)

255. Phosphatidylserine decarboxylase (n-C16:0), EC 4.1.1.65
   2 H+ + phosphatidylserine dihexadecanoyl <-> CO2 + phosphatidylethanolamine dihexadecanoyl  (cytosol)

256. Phospholipase A1 (phosphatidylethanolamine, n-C16:0) (periplasm), EC 3.1.1.32
   H2O + phosphatidylethanolamine dihexadecanoyl -> H+ + Palmitate + 2-Acyl-sn-glycero-3-phosphoethanolamine (n-C16:0)  (cytosol)

257. Phospholipase A2 (phosphatidylethanolamine, n-C16:0) (periplasm), EC 3.1.1.4
   H2O + phosphatidylethanolamine dihexadecanoyl -> H+ + Palmitate + 1-Acyl-sn-glycero-3-phosphoethanolamine hexadecanoyl  (cytosol)

258. Phosphatidylserine syntase (n-C16:1), EC 2.7.8.8
   L-Serine + CDP-1,2-dihexadec-9-enoylglycerol -> CMP + H+ + phosphatidylserine dihexadec-9-enoyl  (cytosol)

259. Phosphatidylserine decarboxylase (n-C16:1), EC 4.1.1.65
   2 H+ + phosphatidylserine dihexadec-9-enoyl <-> CO2 + phosphatidylethanolamine dihexadec-9enoyl  (cytosol)

260. Phospholipase A1 (phosphatidylethanolamine, n-C16:1) (periplasm), EC 3.1.1.32
   H2O + phosphatidylethanolamine dihexadec-9enoyl -> H+ + hexadecenoate + 2-Acyl-sn-glycero-3-phosphoethanolamine hexadec-9-enoyl  (cytosol)

261. Phospholipase A2 (phosphatidylethanolamine, n-C16:1) (periplasm), EC 3.1.1.4
   H2O + phosphatidylethanolamine dihexadec-9enoyl -> H+ + hexadecenoate + 1-Acyl-sn-glycero-3-phosphoethanolamine hexadec-9-enoyl  (cytosol)

262. Phosphatidylserine syntase (Ecoli), EC 2.7.8.8
   L-Serine + CDP-diacylglycerol -> CMP + phosphatidylserine (Ecoli)  (cytosol)

263. Phosphatidylserine decarboxylase (Ecoli), EC 4.1.1.65
   H+ + phosphatidylserine (Ecoli) -> CO2 + Phosphatidylethanolamine (Ecoli)  (cytosol)

264. Bilirubin beta-diglucuronide glucuronosohydrolase, EC 3.2.1.31
   2 H2O + 4 H+ + Bilirubin-bisglucuronoside -> 2 Glucuronate + D-Urobilinogen  (cytosol)

265. Bilirubin beta-diglucuronide glucuronosohydrolase, EC 1.-.-.-, 3.2.1.31
   2 H2O + 6 H+ + Bilirubin-bisglucuronoside + Donor <-> 2 Glucuronate + D-Urobilinogen + Oxidized donor  (cytosol)

266. Undecaprenyl-diphospho-N-acetylmuramoyl-(N-acetylglucosamine)-, EC 6.3.1.2
   ATP + NH3 + Undecaprenyl-diphospho-N-acetylmuramoyl--N-acetylglucosamine-L-ala-D-glu-meso-2-6-diaminopimeloyl-D-ala-D-ala -> ADP + Phosphate + H+ + Undecaprenyl-diphospho-N-acetylmuramoyl-(N-acetylglucosamine)-L-alanyl-D-glutaminyl-meso-2,6-diaminopimeloyl-D-alanyl-D-alanine  (cytosol)

267. Gal-beta1->3GalNAc-beta1->4Gal-beta1->4Glc-beta1->1'Cer, EC 3.2.1.23
   H2O + GA1 -> Galactose + GA2  (cytosol)

268. beta-D-Galactosyl-1,4-beta-D-glucosylceramide, EC 3.2.1.52
   H2O + GA2 -> N-Acetyl-D-chondrosamine + LacCer  (cytosol)

269. rxn03548, EC 1.1.1.1
   trans-3-Chloro-2-propene-1-ol -> 2 H+ + 3-Chloroallyl aldehyde  (cytosol)

270. rxn03549, EC 1.1.1.1
   cis-3-Chloro-2-propene-1-ol -> 2 H+ + 3-Chloroallyl aldehyde  (cytosol)

271. 2-Hydroxy-5-methyl-cis,cis-muconic semialdehyde formylhydrolase, EC 3.7.1.9
   H2O + 2-Hydroxy-5-methyl-cis,cis-muconic semialdehyde -> Formate + H+ + 2-Oxohex-trans-4-enoate  (cytosol)

272. Formyl-L-methionyl peptide amidohydrolase, EC 3.5.1.88
   H2O + Formyl-L-methionyl peptide <-> Formate + H+ + Methionyl peptide  (cytosol)

273. trans-hexaprenyltranstransferase, EC 2.5.1.30
   Isopentenyldiphosphate + all-trans-Hexaprenyl diphosphate -> PPi + all-trans-Heptaprenyl diphosphate  (cytosol)

274. UDPMurAc(oyl-L-Ala-D-gamma-Glu-L-Lys-D-Ala-D-Ala):undecaprenyl-, EC 2.7.8.13
   Undecaprenylphosphate + UDP-N-acetylmuramoyl-L-alanyl-D-glutamyl-L-lysyl-D-alanyl-D-alanine <-> UMP + N-acetylmuramoyl-L-alanyl-D-glutamyl-L-lysyl-D-alanyl-D-alanine-diphosphoundecaprenol  (cytosol)

275. UDP-N-acetylglucosamine-N-acetylmuramyl-(pentapeptide)pyrophosphoryl-undecaprenol N-acetylglucosamine transferase, EC 2.4.1.227
   UDP-N-acetylglucosamine + N-acetylmuramoyl-L-alanyl-D-glutamyl-L-lysyl-D-alanyl-D-alanine-diphosphoundecaprenol <-> UDP + Undecaprenyl-diphospho-N-acetylmuramoyl-(N-acetylglucosamine)-L-alanyl-D-glutamyl-L-lysyl-D-alanyl-D-alanine  (cytosol)

276. Undecaprenyl-diphospho-N-acetylmuramoyl-(N-acetylglucosamine)-, EC 6.3.1.2
   ATP + NH3 + Undecaprenyl-diphospho-N-acetylmuramoyl-(N-acetylglucosamine)-L-alanyl-D-glutamyl-L-lysyl-D-alanyl-D-alanine -> ADP + Phosphate + H+ + Undecaprenyl-diphospho-N-acetylmuramoyl-(N-acetylglucosamine)-L-alanyl-D-glutaminyl-L-lysyl-D-alanyl-D-alanine  (cytosol)

277. (R)-2-Hydroxyacid:NADP+ oxidoreductase, EC 1.1.1.272
   NADP + (S)-3-Sulfolactate <-> NADPH + H+ + 3-Sulfopyruvate  (cytosol)

278. rxn04286
   dTDP-4-oxo-6-deoxy-D-glucose <-> dTDP-3-oxo-6-deoxy-D-glucose  (cytosol)

279. rxn04866, EC 1.1.1.271
   NADPH + H+ + GDP-4-keto-6-L-deoxygalactose -> NADP + GDP-L-fucose  (cytosol)

280. GDP-L-fucose:beta-D-galactosyl-N-acetyl-D-glucosaminyl-R, EC 2.4.1.65
   GDP-L-fucose + 1,3-beta-D-Galactosyl-N-acetyl-D-glucosaminyl-R <-> GDP + 1,3-beta-D-Galactosyl-(alpha-1,4-L-fucosyl)-N-acetyl-D-glucosaminyl- R  (cytosol)

281. GDP-L-fucose:1,4-beta-D-galactosyl-N-acetyl-D-glucosaminyl-R, EC 2.4.1.152
   GDP-L-fucose + 1,4-beta-Galactosyl-N-acetyl-D-glucosaminyl-R <-> GDP + 1,4-beta-D-Galactosyl-(alpha-1,3-L-fucosyl)-N-acetyl-D-glucosaminyl- R  (cytosol)

282. di-trans,poly-cis-decaprenyl-diphosphate:isopentenyl-diphosphate, EC 2.5.1.31
   Isopentenyldiphosphate + all trans Decaprenyl diphosphate -> PPi + Bactoprenyl diphosphate  (cytosol)

283. murein polymerizing transglycosylase 2 (three linked units)
   Undecaprenyl-diphospho-N-acetylmuramoyl--N-acetylglucosamine-L-ala-D-glu-meso-2-6-diaminopimeloyl-D-ala-D-ala + two linked disacharide pentapeptide murein units (uncrosslinked, middle of chain) <-> Bactoprenyl diphosphate + three linked disacharide pentapeptide murein units (uncrosslinked, middle of chain)  (cytosol)

284. murein crosslinking transpeptidase 1A:(A2pm->D-ala) (periplasm)
   three linked disacharide pentapeptide murein units (uncrosslinked, middle of chain) <-> 2 D-Alanine + three disacharide linked murein units (pentapeptide crosslinked tetrapeptide (A2pm->D-ala) tetrapeptide corsslinked tetrapeptide (A2pm->D-ala)) (middle of chain)  (cytosol)

285. murein D,D-carboxypeptidase (murein5px4p) (periplasm), EC 3.4.16.4
   H2O + two disacharide linked murein units, pentapeptide crosslinked tetrapeptide (A2pm->D-ala) (middle of chain) <-> D-Alanine + two disacharide linked murein units, tetrapeptide corsslinked tetrapeptide (A2pm->D-ala) (middle of chain)  (cytosol)

286. murein D,D-carboxypeptidase (murein5px4px4p) (periplasm), EC 3.4.16.4
   H2O + three disacharide linked murein units (pentapeptide crosslinked tetrapeptide (A2pm->D-ala) tetrapeptide corsslinked tetrapeptide (A2pm->D-ala)) (middle of chain) <-> D-Alanine + three disacharide linked murein units (tetrapeptide crosslinked tetrapeptide (A2pm->D-ala) & tetrapeptide corsslinked tetrapeptide (A2pm->D-ala)) (middle of chain)  (cytosol)

287. murein D,D-carboxypeptidase (murein5p5p) (periplasm), EC 3.4.16.4
   H2O + two linked disacharide pentapeptide murein units (uncrosslinked, middle of chain) <-> D-Alanine + two linked disacharide pentapeptide and tetrapeptide murein units (uncrosslinked, middle of chain)  (cytosol)

288. murein D,D-carboxypeptidase (murein5p4p) (periplasm), EC 3.4.16.4
   H2O + two linked disacharide pentapeptide and tetrapeptide murein units (uncrosslinked, middle of chain) <-> D-Alanine + two linked disacharide tetrapeptide murein units (uncrosslinked, middle of chain)  (cytosol)

289. murein D,D-carboxypeptidase (murein5p3p) (periplasm), EC 3.4.16.4
   H2O + two linked disacharide pentapeptide and tripeptide murein units (uncrosslinked, middle of chain) <-> D-Alanine + two linked disacharide tetrapeptide and tripeptide murein units (uncrosslinked, middle of chain)  (cytosol)

290. murein L,D-carboxypeptidase (murein4p4p) (periplasm), EC 3.4.17.13
   H2O + two linked disacharide tetrapeptide murein units (uncrosslinked, middle of chain) <-> D-Alanine + two linked disacharide tetrapeptide and tripeptide murein units (uncrosslinked, middle of chain)  (cytosol)

291. murein L,D-carboxypeptidase (murein4p3p) (periplasm), EC 3.4.17.13
   H2O + two linked disacharide tetrapeptide and tripeptide murein units (uncrosslinked, middle of chain) <-> D-Alanine + two linked disacharide tripeptide murein units (uncrosslinked, middle of chain)  (cytosol)

292. murein D,D-endopeptidase (murein5px4p) (periplasm)
   H2O + two disacharide linked murein units, pentapeptide crosslinked tetrapeptide (A2pm->D-ala) (middle of chain) <-> two linked disacharide pentapeptide and tetrapeptide murein units (uncrosslinked, middle of chain)  (cytosol)

293. 5'-ribonucleotide phosphohydrolase, EC 3.1.3.5
   H2O + 5'-Ribonucleotide -> Phosphate + H+ + Ribonucleoside  (cytosol)

294. Chloride:hydrogen-peroxide oxidoreductase, EC 1.11.1.10
   H2O2 + 2 Cl- + 2 RH <-> 2 H2O + 2 RCl  (cytosol)

295. chloride:hydrogen-peroxide oxidoreductase, EC 1.11.1.10
   H2O2 + Cl- + RH <-> 2 H2O + RCl  (cytosol)

296. rxn05778, EC 1.4.1.1, 1.4.1.2, 1.4.1.3, 1.4.1.4, 1.4.1.5, 1.4.1.7, 1.4.1.8, 1.4.1.9, 1.4.1.10, 1.4.1.12, 1.4.1.15, 1.4.1.19, 1.4.1.20
   NADH + NH3 + 2-Oxo acid -> H2O + NAD + alpha-Amino acid  (cytosol)

297. rxn05779, EC 1.4.1.1, 1.4.1.2, 1.4.1.3, 1.4.1.4, 1.4.1.5, 1.4.1.7, 1.4.1.8, 1.4.1.9, 1.4.1.10, 1.4.1.12, 1.4.1.15, 1.4.1.19, 1.4.1.20
   NADPH + NH3 + 2-Oxo acid -> H2O + NADP + alpha-Amino acid  (cytosol)

298. Secondary_alcohol:NAD+ oxidoreductase, EC 1.1.1.1
   NADH + H+ + Ketone -> NAD + Secondary alcohol  (cytosol)

299. Orthophosphoric-monoester phosphohydrolase (alkaline optimum), EC 3.1.3.1, 3.1.3.2
   H2O + Phosphate monoester -> Phosphate + Alcohol + H+  (cytosol)

300. Dethiobiotin:sulfur sulfurtransferase, EC 2.8.1.6
   2 S-Adenosyl-L-methionine + S + Dethiobiotin -> 2 L-Methionine + BIOT + 2 5'-Deoxyadenosine  (cytosol)